One subsystem of C_acetobutylicum (DriesClose/Validation-PaRMMoSaHN), a genome-scale metabolic model of an organism or community that the file does not name: 23 reactions and 11 genes.

reaction | equation | compartment | EC | gene rule | PMID
2-phospho-D-glycerate hydro-lyase (phosphoenolpyruvate-forming) | 2-Phospho-D-glycerate <-> H2O + Phosphoenolpyruvate | cytosol | 4.2.1.11 | BCPNCO_03815 | -
ATP:pyruvate 2-O-phosphotransferase | H+ + ADP + Phosphoenolpyruvate -> Pyruvate + ATP | cytosol | 2.7.1.40 | BCPNCO_02830 or BCPNCO_05470 | -
GTP:pyruvate 2-O-phosphotransferase | H+ + Phosphoenolpyruvate + GDP -> Pyruvate + GTP | cytosol | 2.7.1.40 | BCPNCO_02830 or BCPNCO_05470 | -
CTP:pyruvate 2-O-phosphotransferase | H+ + Phosphoenolpyruvate + CDP -> Pyruvate + CTP | cytosol | 2.7.1.40 | BCPNCO_02830 or BCPNCO_05470 | -
UTP:pyruvate 2-O-phosphotransferase | H+ + UDP + Phosphoenolpyruvate -> Pyruvate + UTP | cytosol | 2.7.1.40 | BCPNCO_02830 or BCPNCO_05470 | -
ITP:pyruvate 2-O-phosphotransferase | H+ + Phosphoenolpyruvate + IDP -> Pyruvate + ITP | cytosol | 2.7.1.40 | BCPNCO_02830 or BCPNCO_05470 | -
dATP:pyruvate 2-O-phosphotransferase | H+ + Phosphoenolpyruvate + dADP -> Pyruvate + dATP | cytosol | 2.7.1.40 | BCPNCO_02830 or BCPNCO_05470 | -
dGTP:pyruvate 2-O-phosphotransferase | H+ + Phosphoenolpyruvate + dGDP -> Pyruvate + dGTP | cytosol | 2.7.1.40 | BCPNCO_02830 or BCPNCO_05470 | -
NTP:pyruvate O2-phosphotransferase | H+ + Phosphoenolpyruvate + NDP -> Pyruvate + NTP | cytosol | 2.7.1.40 | BCPNCO_02830 or BCPNCO_05470 | -
ATP:D-fructose 1-phosphotransferase | ATP + D-Fructose -> H+ + ADP + D-fructose-1-phosphate | cytosol | 2.7.1.3 | - | -
D-Fructose 1-phosphate D-glyceraldehyde-3-phosphate-lyase | D-fructose-1-phosphate <-> Glycerone-phosphate + D-Glyceraldehyde | cytosol | 4.1.2.13, 4.1.2.7 | BCPNCO_04390 or BCPNCO_15090 or BCPNCO_19440 | -
D-glyceraldehyde-3-phosphate aldose-ketose-isomerase | Glyceraldehyde3-phosphate <-> Glycerone-phosphate | cytosol | 5.3.1.1 | BCPNCO_03805 | -
D-fructose-1,6-bisphosphate D-glyceraldehyde-3-phosphate-lyase (glycerone-phosphate-forming) | D-fructose-1,6-bisphosphate <-> Glycerone-phosphate + Glyceraldehyde3-phosphate | cytosol | 4.1.2.13, 4.1.2.7 | BCPNCO_04390 or BCPNCO_15090 or BCPNCO_19440 | -
Sedoheptulose 1,7-bisphosphate D-glyceraldehyde-3-phosphate-lyase | Sedoheptulose 1,7-bisphosphate <-> Glycerone-phosphate + D-Erythrose4-phosphate | cytosol | 4.1.2.13, 4.1.2.7 | BCPNCO_04390 or BCPNCO_15090 or BCPNCO_19440 | -
beta-D-fructose-1,6-bisphosphate D-glyceraldehyde-3-phosphate-lyase (glycerone-phosphate-forming) | 1,6-di-O-phosphonato-beta-D-fructofuranose <-> Glycerone-phosphate + Glyceraldehyde3-phosphate | cytosol | 4.1.2.13, 4.1.2.7 | BCPNCO_04390 or BCPNCO_15090 or BCPNCO_19440 | -
D-Glyceraldehyde-3-phosphate:NAD+ oxidoreductase(phosphorylating) | Phosphate + NAD + Glyceraldehyde3-phosphate <-> H+ + NADH + 1,3-Bisphospho-D-glycerate | cytosol | 1.2.1.12 | BCPNCO_03795 | -
ATP:3-phospho-D-glycerate 1-phosphotransferase | 3-Phosphoglycerate + ATP <-> ADP + 1,3-Bisphospho-D-glycerate | cytosol | 2.7.2.3 | BCPNCO_03800 | -
ATP:D-glyceraldehyde 3-phosphotransferase | ATP + D-Glyceraldehyde -> H+ + ADP + Glyceraldehyde3-phosphate | cytosol | 2.7.1.28 | - | -
2,3-bisphospho-D-glycerate 2-phosphohydrolase | H2O + DPG -> Phosphate + 2 H+ + 3-Phosphoglycerate | cytosol | 5.4.2.11, 3.1.3.13 | BCPNCO_14045 | -
2-Phospho-D-glycerate 2,3-phosphomutase | 2-Phospho-D-glycerate <-> 3-Phosphoglycerate | cytosol | 5.4.2.12 | BCPNCO_03810 or BCPNCO_14045 | -
ATP:sedoheptulose 1-phosphotransferase | ATP + Volemulose -> ADP + Sedoheptulose 1-phosphate | cytosol | 2.7.1.3 | - | -
3-Phospho-D-erythronate hydro-lyase | 3-Phospho-D-erythronate <-> H2O + Phosphoenol-4-deoxy-3-tetrulosonate | cytosol | 4.2.1.11 | BCPNCO_03815 | -
ATP:sedoheptulose 1-phosphotransferase | ATP + beta-D-Sedoheptulose -> ADP + Sedoheptulose 1-phosphate | cytosol | 2.7.1.3 | - | -

Genes: BCPNCO_02830, BCPNCO_05470, BCPNCO_03815, BCPNCO_03805, BCPNCO_03795, BCPNCO_04390, BCPNCO_15090, BCPNCO_19440, BCPNCO_03800, BCPNCO_14045, BCPNCO_03810

Subsystem: PWY-8404